A KEGG organism pathway
Organism: Thermococcus sp. P6 (Prokaryotes > Archaea > Methanobacteriota > Thermococcus)
Genes are placed on KEGG's reference pathway by orthology. The organism may not use every step.

## Reactions
* Carbamoyl phosphate => Carbamate. ATP + Carbamate <=> ADP + Carbamoyl phosphate (R01395, EC 2.7.2.2). Catalysed by carbamate kinase: A3L12_04150.
* Ammonia => L-Glutamine. ATP + L-Glutamate + Ammonia <=> ADP + Orthophosphate + L-Glutamine (R00253, EC 6.3.1.2). Catalysed by glutamine synthetase: A3L12_02550.
* L-Glutamate <=> Ammonia. L-Glutamate + NAD+ + H2O <=> 2-Oxoglutarate + Ammonia + NADH + H+ (R00243, EC 1.4.1.3). Catalysed by glutamate dehydrogenase (NAD(P)+): A3L12_01035.
* L-Glutamate <=> Ammonia. L-Glutamate + NADP+ + H2O <=> 2-Oxoglutarate + Ammonia + NADPH + H+ (R00248, EC 1.4.1.13, 1.4.1.3). Catalysed by glutamate dehydrogenase (NAD(P)+): A3L12_01035; glutamate synthase (NADPH) small chain: A3L12_01225, A3L12_01300.
* L-Glutamine => L-Glutamate. 2 L-Glutamate + NADP+ <=> L-Glutamine + 2-Oxoglutarate + NADPH + H+ (R00114, EC 1.4.1.13). Catalysed by glutamate synthase (NADPH) small chain: A3L12_01225, A3L12_01300.

The pathway described above: Nitrogen metabolism - Thermococcus sp. P6
KEGG pathway thy00910
Class: Metabolism > Energy metabolism
